1234380.3 (emmamglass/PATHGENN): Phenylalanine, tyrosine and tryptophan biosynthesis
Organism: Cutibacterium acnes C1
15 reactions and 17 genes.
The model file names no subsystems; reactions are grouped by the subsystem or pathway that their identifiers have in BiGG, VMH, KEGG or MetaCyc, so a group may be only a fragment of its pathway.
Identifiers like pak:HMPREF0675_3795 are KEGG genes, often of other species, which seem to stand in for this genome's matching genes.

reaction | equation | compartment | EC | gene rule | PMID
rxn38069_c: Dahpsyn-Rxn.N | H2O + Phosphoenolpyruvate + D-Erythrose4-phosphate → Phosphate + DAHP | cytosol | 2.5.1.54, 4.1.2.15 | pak:HMPREF0675_3795 | -
rxn32559_c: 3-Dehydroquinate-Synthase-Rxn.D | DAHP → 5-Dehydroquinate + Phosphate | cytosol | 4.2.3.4 | pac:PPA1184 | -
rxn30580_c: 3-DEHYDROQUINATE-DEHYDRATASE-RXN | 5-Dehydroquinate ⇌ H2O + 3-Dehydroshikimate | cytosol | 4.2.1.10 | pak:HMPREF0675_4736 | -
rxn27110_c: Shikimate 5-Dehydrogenase | Shikimate + NADP ⇌ 3-Dehydroshikimate + NADPH + H+ | cytosol | 1.1.1.25, 1.1.1.282 | ptp:RCA23_c30470 or pac:PPA1181 | -
rxn38710_c: ATP:shikimate 3-phosphotransferase | ATP + Shikimate ⇌ ADP + H+ + 3-phosphoshikimate | cytosol | 2.7.1.71 | pac:PPA1183 | -
rxn33166_c: 3-Phosphoshikimate 1-Carboxyvinyltransferase | 3-phosphoshikimate + Phosphoenolpyruvate → Phosphate + 5-O--1-Carboxyvinyl-3-phosphoshikimate | cytosol | 2.5.1.19 | pav:TIA2EST22_06310 | -
rxn32460_c: Chorismate Synthase | 5-O--1-Carboxyvinyl-3-phosphoshikimate → Chorismate + Phosphate | cytosol | 4.2.3.5 | pac:PPA1182 or brv:CFK39_00005 | -
rxn38043_c: ANS | L-Glutamine + Chorismate → Pyruvate + L-Glutamate + H+ + Anthranilate | cytosol | 4.1.3.27 | pra:PALO_05300 | -
rxn38274_c: ANPRT | Anthranilate + PRPP → N-5-phosphoribosyl-anthranilate + PPi + H+ | cytosol | 2.4.2.18 | pra:PALO_07250 or daa:AKL17_1428 | -
rxn32242_c: Chorismate Pyruvate-Lyase (Amino-Accepting; Anthranilate-Forming) | NH3 + Chorismate → H2O + Pyruvate + H+ + Anthranilate | cytosol | 4.1.3.27 | pra:PALO_05300 | -
rxn33299_c: Chorismate Mutase | Chorismate → Prephenate | cytosol | 5.4.99.5 | pax:TIA2EST36_08655 | -
rxn33078_c: Prephenate Dehydrogenase | Prephenate + NAD → p-hydroxyphenylpyruvate + NADH + CO2 | cytosol | 1.3.1.12 | pav:TIA2EST22_06010 | -
rxn33706_c: 1-(2-Carboxyphenylamino)-1-deoxy-D-ribulose-5-phosphate | 1-(2-carboxyphenylamino)-1-deoxyribulose 5-phosphate + H+ → H2O + CO2 + Indoleglycerol phosphate | cytosol | 4.1.1.48 | pac:PPA1130 | -
rxn33281_c: (1S,2R)-1-C-(Indol-3-Yl)Glycerol 3-Phosphate D-Glyceraldehyde-3-Phosphate-Lyase | Indoleglycerol phosphate ⇌ indol + Glyceraldehyde3-phosphate | cytosol | 4.1.2.8, 4.2.1.20 | pav:TIA2EST22_05620 or pacc:PAC1_05925 | -
rxn30979_c: L-Serine hydro-lyase (adding indoleglycerol-phosphate) | L-Serine + indol → L-Tryptophan + H2O | cytosol | 4.2.1.122, 4.2.1.20 | pav:TIA2EST22_05620 or pacc:PAC1_05925 | -